Methylglyoxal Metabolism in an organism or community that the file does not name
Subsystem of bg11-EX_photon_e:95.61-control_28Context_Model (extrevaro/e-merlin), a genome-scale metabolic model of an organism or community that the file does not name. It holds 3 reactions and 4 genes.
The model file names no subsystems; reactions are grouped by the subsystem or pathway that their identifiers have in BiGG, VMH, KEGG or MetaCyc, so a group may be only a fragment of its pathway.

- Dihydroxyacetone phosphate → Phosphate + Methylglyoxal in the cytosol. Methylglyoxal synthase (EC 4.2.3.3), encoded by SGL_RS16525.
- Reduced glutathione + Methylglyoxal ⇌ (R)-S-Lactoylglutathione in the cytosol. Lactoylglutathione lyase (EC 4.4.1.5), encoded by SGL_RS12955.
- H2O + (R)-S-Lactoylglutathione → H+ + Reduced glutathione + D-Lactate in the cytosol. Hydroxyacylglutathione hydrolase (EC 3.1.2.6), encoded by SGL_RS03800 or SGL_RS08475.